One subsystem of BP (cumbof/muODE), a genome-scale metabolic model of an organism or community that the file does not name: 13 reactions and 3 genes.

1. 4-fumarylacetoacetate fumarylhydrolase, EC 3.7.1.2
   H2O + Fumarylacetoacetate -> H+ + Fumarate + Acetoacetate  (cytosol)
   Genes: ABXX02000005_1_41

2. methionine aminotransferase, EC 2.6.1.1, 2.6.1.57, 2.6.1.5, 2.6.1.27
   L-Tyrosine + 4-methylthio 2-oxobutyrate <-> L-Methionine + p-hydroxyphenylpyruvate  (cytosol)
   Genes: ABXX02000001_1_366 or ABXX02000001_1_416

3. 2-keto-4-methylthiobutyrate transamination, EC 2.6.1.1, 2.6.1.57, 2.6.1.27
   L-Glutamate + 4-methylthio 2-oxobutyrate <-> 2-Oxoglutarate + L-Methionine  (cytosol)
   Genes: ABXX02000001_1_366 or ABXX02000001_1_416

4. L-Aspartate:2-oxoglutarate aminotransferase, EC 2.6.1.1, 2.6.1.57, 2.6.1.27
   2-Oxoglutarate + L-Aspartate <-> L-Glutamate + Oxaloacetate  (cytosol)
   Genes: ABXX02000001_1_366 or ABXX02000001_1_416

5. L-Tryptophan:2-oxoglutarate aminotransferase, EC 2.6.1.1, 2.6.1.57, 2.6.1.27
   2-Oxoglutarate + L-Tryptophan <-> L-Glutamate + Indolepyruvate  (cytosol)
   Genes: ABXX02000001_1_366 or ABXX02000001_1_416

6. L-Phenylalanine:2-oxoglutarate aminotransferase, EC 2.6.1.1, 2.6.1.57, 2.6.1.27
   2-Oxoglutarate + L-Phenylalanine <-> L-Glutamate + Phenylpyruvate  (cytosol)
   Genes: ABXX02000001_1_366 or ABXX02000001_1_416

7. L-Tyrosine:2-oxoglutarate aminotransferase, EC 2.6.1.1, 2.6.1.57, 2.6.1.27
   2-Oxoglutarate + L-Tyrosine <-> L-Glutamate + p-hydroxyphenylpyruvate  (cytosol)
   Genes: ABXX02000001_1_366 or ABXX02000001_1_416

8. L-Cysteine:2-oxoglutarate aminotransferase, EC 2.6.1.1, 2.6.1.57, 2.6.1.27
   2-Oxoglutarate + L-Cysteine <-> L-Glutamate + Mercaptopyruvate  (cytosol)
   Genes: ABXX02000001_1_366 or ABXX02000001_1_416

9. L-Cysteate:2-oxoglutarate aminotransferase, EC 2.6.1.1, 2.6.1.57, 2.6.1.27
   2-Oxoglutarate + L-Cysteate <-> L-Glutamate + 3-Sulfopyruvate  (cytosol)
   Genes: ABXX02000001_1_366 or ABXX02000001_1_416

10. 3-Sulfino-L-alanine:2-oxoglutarate aminotransferase, EC 2.6.1.1, 2.6.1.57, 2.6.1.27
   2-Oxoglutarate + 3-Sulfinoalanine <-> L-Glutamate + 3-Sulfinopyruvate  (cytosol)
   Genes: ABXX02000001_1_366 or ABXX02000001_1_416

11. 5-Hydroxy-L-tryptophan:2-oxoglutarate aminotransferase, EC 2.6.1.1, 2.6.1.57, 2.6.1.27
   2-Oxoglutarate + 5-Hydroxy-L-tryptophan <-> L-Glutamate + 5-Hydroxyindolepyruvate  (cytosol)
   Genes: ABXX02000001_1_366 or ABXX02000001_1_416

12. L-erythro-4-Hydroxyglutamate:2-oxoglutarate aminotransferase, EC 2.6.1.1, 2.6.1.57, 2.6.1.27
   2-Oxoglutarate + (2S,4R)-2-amino-4-hydroxypentanedioate <-> L-Glutamate + (2R)-2-hydroxy-4-oxopentanedioate  (cytosol)
   Genes: ABXX02000001_1_366 or ABXX02000001_1_416

13. L-arogenate:2-oxoglutarate aminotransferase, EC 2.6.1.1, 2.6.1.57, 2.6.1.27
   Oxaloacetate + Pretyrosine <-> L-Aspartate + Prephenate  (cytosol)
   Genes: ABXX02000001_1_366 or ABXX02000001_1_416

Genes: ABXX02000001_1_366, ABXX02000001_1_416, ABXX02000005_1_41

Subsystem: L-tyrosine degradation I